ecoli_core_20250515_8518 (LMSE/kinGEMs): Anaplerotic Reactions
Organism: Escherichia coli str. K-12 substr. MG1655
6 reactions and 7 genes.
The model file names no subsystems; reactions are grouped by the subsystem or pathway that their identifiers have in BiGG, VMH, KEGG or MetaCyc, so a group may be only a fragment of its pathway.

- Isocitrate => Glyoxylate + Succinate in the cytosol. Isocitrate lyase (EC 4.1.3.1), encoded by aceA.
- Acetyl-CoA + Glyoxylate + H2O => CoA + H+ + L-Malate in the cytosol. Malate synthase (EC 2.3.3.9), encoded by aceB or glcB.
- L-Malate + NAD+ => CO2 + NADH + Pyruvate in the cytosol. Malic enzyme (NAD) (EC 1.1.1.38, 1.1.1.39), encoded by maeA.
- L-Malate + NADP+ => CO2 + NADPH + Pyruvate in the cytosol. Malic enzyme (NADP) (EC 1.1.1.40), encoded by maeB.
- CO2 + H2O + Phosphoenolpyruvate => H+ + Oxaloacetate + Phosphate in the cytosol. Phosphoenolpyruvate carboxylase (EC 4.1.1.31), encoded by ppc.
- ATP + Oxaloacetate => ADP + CO2 + Phosphoenolpyruvate in the cytosol. Phosphoenolpyruvate carboxykinase (EC 4.1.1.49), encoded by pck.